Phenylpropanoid biosynthesis in Pseudomonas aeruginosa
Subsystem of Pseudomonas_aeruginosa_BLD15_1_SEED_model (liaochen1988/Source_code_for_Pseudomonas_Metabolomics_Paper), a genome-scale metabolic model of Pseudomonas aeruginosa. It holds 5 reactions and 2 genes.
The model file names no subsystems; reactions are grouped by the subsystem or pathway that their identifiers have in BiGG, VMH, KEGG or MetaCyc, so a group may be only a fragment of its pathway.

1. sinapoyl aldehyde:NAD oxidoreductase (rxn05142_c0), EC 1.2.1.68
   H2O + NAD + Sinapaldehyde ⇌ NADH + 2 H+ + Sinapate  (cytosol_0)
   Genes: fig|287.6641.peg.5565

2. sinapoyl aldehyde:NADP oxidoreductase (rxn05143_c0), EC 1.2.1.68
   H2O + NADP + Sinapaldehyde ⇌ NADPH + 2 H+ + Sinapate  (cytosol_0)
   Genes: fig|287.6641.peg.5565

3. Coniferyl aldehyde:NAD oxidoreductase (rxn03970_c0), EC 1.2.1.68
   H2O + NAD + Ferulaldehyde ⇌ NADH + 2 H+ + Ferulate  (cytosol_0)
   Genes: fig|287.6641.peg.5565

4. Coniferyl aldehyde:NADP oxidoreductase (rxn03971_c0), EC 1.2.1.68
   H2O + NADP + Ferulaldehyde ⇌ NADPH + 2 H+ + Ferulate  (cytosol_0)
   Genes: fig|287.6641.peg.5565

5. Caffeoyl CoA quinate O 3 4 dihydroxycinnamoyltransferase (rxn01429_c0), EC 2.3.1.133, 2.3.1.99, 3.1.2.-
   Quinate + Caffeoyl-CoA ⇌ CoA + Chlorogenate  (cytosol_0)
   Genes: fig|287.6641.peg.4853